Glyoxylate and dicarboxylate metabolism in Cellulomonas flavigena (strain ATCC 482 / DSM 20109 / NCIB 8073 / NRS 134)
Subsystem of Path2Models BMID000000140743, a genome-scale metabolic model of Cellulomonas flavigena (strain ATCC 482 / DSM 20109 / NCIB 8073 / NRS 134). It holds 25 reactions and 38 genes.
The model assigns no subsystems; reactions are grouped by the KEGG pathway of their KEGG reaction, so a group may be only a fragment of its pathway. Arrows are two-way because the pipeline did not curate directions.

1. isocitrate hydro-lyase (cis-aconitate-forming), EC 4.2.1.3
   H2O + cis-aconitate(3-) ⇌ isocitrate(3-)  (intracellular)
   Genes: Cfla_1712

2. isocitrate glyoxylate-lyase (succinate-forming), EC 4.1.3.1
   isocitrate(3-) ⇌ succinate(2-) + glyoxylate  (intracellular)
   Genes: Cfla_0073

3. acetyl-CoA:glyoxylate C-acetyltransferase (thioester-hydrolysing, carboxymethyl-forming), EC 2.3.3.9, 4.1.3.2
   H2O + acetyl-CoA(4-) + glyoxylate ⇌ H(+) + CoA + (S)-malate  (intracellular)
   Genes: Cfla_0074 or MetaCyc_GHDJ_77_MONOMER

4. (S)-malate:NAD+ oxidoreductase, EC 1.1.1.299, 1.1.1.37, 1.1.1.38
   H(+) + NADH(2-) + oxaloacetate ⇌ NAD(+) + (S)-malate  (intracellular)
   Genes: Cfla_2522 or MetaCyc_GHDJ_2564_MONOMER

5. glycine synthase, EC 1.4.4.2, 1.8.1.4, 2.1.2.10
   glycine + (6S)-5,6,7,8-tetrahydrofolate + NAD(+) ⇌ NADH(2-) + CO(2) + NH4(+) + (6R)-5,10-methylenetetrahydrofolate  (intracellular)
   Genes: Cfla_0095 or Cfla_0094 or MetaCyc_GHDJ_96_MONOMER

6. Formate:NAD+ oxidoreductase, EC 1.2.1.2
   formate + NAD(+) ⇌ NADH(2-) + CO(2)  (intracellular)
   Genes: MetaCyc_GHDJ_2150_MONOMER

7. Glycolate:NAD+ oxidoreductase, EC 1.1.1.26, 1.1.1.29, 1.1.1.79
   H(+) + NADH(2-) + glyoxylate ⇌ glycolate + NAD(+)  (intracellular)
   Genes: Cfla_2130

8. Glycolate:oxygen 2-oxidoreductase, EC 1.1.3.-, 1.1.3.15
   hydrogen peroxide + glyoxylate ⇌ glycolate + dioxygen  (intracellular)
   Genes: Cfla_2130

9. 2-Phosphoglycolate phosphohydrolase, EC 3.1.3.18
   H2O + 2-phosphonatoglycolate(3-) ⇌ glycolate + phosphate  (intracellular)
   Genes: Cfla_1452 or Cfla_1453

10. glycolate:NADP+ oxidoreductase, EC 1.1.1.26, 1.1.1.79
   H(+) + NADPH + glyoxylate ⇌ glycolate + NADP(+)  (intracellular)
   Genes: Cfla_2130

11. glycolate:acceptor 2-oxidoreductase, EC 1.1.99.14
   AH2 + glyoxylate ⇌ glycolate + an oxidized electron acceptor  (intracellular)
   Genes: Cfla_2130

12. hydrogen-peroxide:hydrogen-peroxide oxidoreductase, EC 1.11.1.21, 1.11.1.6
   2 H2O + dioxygen ⇌ 2 hydrogen peroxide  (intracellular)
   Genes: Cfla_1622 or Cfla_2924 or MetaCyc_GHDJ_1646_MONOMER or MetaCyc_GHDJ_2974_MONOMER

13. 5,10-Methylenetetrahydrofolate:glycine hydroxymethyltransferase, EC 2.1.2.1
   (6R)-5,10-methylenetetrahydrofolate + H2O + glycine ⇌ L-serine + (6S)-5,6,7,8-tetrahydrofolate  (intracellular)
   Genes: Cfla_2501 or Cfla_0094 or MetaCyc_GHDJ_2543_MONOMER

14. L-Serine:glyoxylate aminotransferase, EC 2.6.1.45
   L-serine + glyoxylate ⇌ glycine + 3-hydroxypyruvate  (intracellular)
   Genes: Cfla_2501

15. 10-Formyltetrahydrofolate amidohydrolase, EC 3.5.1.10
   H2O + 10-formyltetrahydrofolate(2-) ⇌ H(+) + formate + (6S)-5,6,7,8-tetrahydrofolate  (intracellular)
   Genes: Cfla_2508 or MetaCyc_GHDJ_2550_MONOMER

16. Formamide amidohydrolase, EC 3.5.1.49
   formamide + H2O ⇌ NH4(+) + formate  (intracellular)
   Genes: MetaCyc_GHDJ_2825_MONOMER

17. L-Glutamate:ammonia ligase (ADP-forming), EC 6.3.1.2
   H(+) + L-glutamine zwitterion + ADP + phosphate ⇌ NH4(+) + ATP + L-glutamate  (intracellular)
   Genes: Cfla_2112 or Cfla_2119 or MetaCyc_GHDJ_2146_MONOMER or MetaCyc_GHDJ_2153_MONOMER

18. L-glutamate:ferredoxin oxidoreductase (transaminating), EC 1.4.7.1
   2 H(+) + 2 reduced ferredoxin + 2-oxoglutarate + L-glutamine zwitterion ⇌ 2 oxidized ferredoxin + 2 L-glutamate  (intracellular)
   Genes: MetaCyc_GHDJ_2014_MONOMER or MetaCyc_GHDJ_2467_MONOMER or MetaCyc_GHDJ_2015_MONOMER

19. 4-hydroxy-2-oxoglutarate glyoxylate-lyase (pyruvate-forming), EC 4.1.1.3, 4.1.2.14, 4.1.3.16
   pyruvate + glyoxylate ⇌ 4-hydroxy-2-oxoglutarate(2-)  (intracellular)
   Genes: Cfla_3011

20. citrate hydro-lyase (cis-aconitate-forming), EC 4.2.1.3, 4.2.1.4
   H2O + cis-aconitate(3-) ⇌ citrate  (intracellular)
   Genes: Cfla_1712 or MetaCyc_GHDJ_1739_MONOMER

21. acetyl-CoA:oxaloacetate C-acetyltransferase (thioester-hydrolysing), EC 2.3.3.1, 2.3.3.3, 4.1.3.7
   H2O + acetyl-CoA(4-) + oxaloacetate ⇌ H(+) + CoA + citrate  (intracellular)
   Genes: Cfla_0995 or MetaCyc_GHDJ_1008_MONOMER

22. Acetyl-CoA:acetyl-CoA C-acetyltransferase, EC 2.3.1.16, 2.3.1.9
   CoA + acetoacetyl-CoA(4-) ⇌ 2 acetyl-CoA(4-)  (intracellular)
   Genes: Cfla_2937

23. ATP:(R)-glycerate 3-phosphotransferase, EC 2.7.1.31
   H(+) + 3-phospho-D-glycerate + ADP ⇌ D-glycerate + ATP  (intracellular)
   Genes: Cfla_2085 or MetaCyc_GHDJ_2119_MONOMER

24. Propanoyl-CoA:carbon-dioxide ligase (ADP-forming), EC 6.4.1.3
   H(+) + (S)-methylmalonyl-CoA(5-) + ADP + phosphate ⇌ ATP + bicarbonate + propionyl-CoA(4-)  (intracellular)
   Genes: Cfla_1041

25. (3R)-3-Hydroxybutanoyl-CoA hydro-lyase, EC 1.1.1.36, 4.2.1.55
   H2O + crotonoyl-CoA(4-) ⇌ (R)-3-hydroxybutanoyl-CoA(4-)  (intracellular)
   Genes: MetaCyc_GHDJ_1751_MONOMER

Genes: Cfla_1712, MetaCyc_GHDJ_1739_MONOMER, Cfla_0995, MetaCyc_GHDJ_1008_MONOMER, Cfla_2522, MetaCyc_GHDJ_2564_MONOMER, Cfla_2937, Cfla_2112, Cfla_2119, MetaCyc_GHDJ_2146_MONOMER, MetaCyc_GHDJ_2153_MONOMER, Cfla_2085, MetaCyc_GHDJ_2119_MONOMER, Cfla_2501, Cfla_0094, MetaCyc_GHDJ_2543_MONOMER, Cfla_1041, Cfla_0074, MetaCyc_GHDJ_77_MONOMER, Cfla_3011, Cfla_0073, Cfla_2508, MetaCyc_GHDJ_2550_MONOMER, Cfla_2130, Cfla_1452, Cfla_1453, Cfla_0095, MetaCyc_GHDJ_96_MONOMER, Cfla_1622, Cfla_2924, MetaCyc_GHDJ_1646_MONOMER, MetaCyc_GHDJ_2974_MONOMER, MetaCyc_GHDJ_2825_MONOMER, MetaCyc_GHDJ_2150_MONOMER, MetaCyc_GHDJ_1751_MONOMER, MetaCyc_GHDJ_2014_MONOMER, MetaCyc_GHDJ_2467_MONOMER, MetaCyc_GHDJ_2015_MONOMER